One subsystem of Gut microbiome atlas model msp_0186, a genome-scale metabolic model of [Clostridium] sp. CAG:299 (metagenomic species pangenome msp_0186): 21 reactions.
The model file names no subsystems; reactions are grouped by the subsystem or pathway that their identifiers have in BiGG, VMH, KEGG or MetaCyc, so a group may be only a fragment of its pathway.

reaction | equation | compartment | EC | gene rule | PMID
NAD+ phosphohydrolase | H2O + NAD → AMP + Nicotinamide ribonucleotide | cytosol | 3.6.1.22, 3.6.1.9 | - | -
ATP:nicotinamide-nucleotide adenylyltransferase | ATP + Nicotinamide ribonucleotide ⇌ NAD + PPi | cytosol | 2.7.7.1, 2.7.7.18 | - | -
Nicotinamide-D-ribonucleotide amidohydrolase | H2O + Nicotinamide ribonucleotide → NH3 + Nicotinate ribonucleotide | cytosol | 3.5.1.42 | - | -
Nicotinate D-ribonucleotide:pyrophosphate phosphoribosyltransferase | PPi + Nicotinate ribonucleotide ⇌ H+ + PRPP + Niacin | cytosol | 2.4.2.11 | - | -
Nicotinate-nucleotide:pyrophosphate phosphoribosyltransferase | CO2 + PPi + Nicotinate ribonucleotide ⇌ 2 H+ + PRPP + Quinolinate | cytosol | 2.4.2.19 | - | -
Nicotinate D-ribonucleoside:orthophosphate ribosyltransferase | Phosphate + Nicotinate D-ribonucleoside ⇌ Niacin + Ribose 1-phosphate | cytosol | 2.4.2.1 | - | -
N-Ribosylnicotinamide:orthophosphate ribosyltransferase | Phosphate + N-Ribosylnicotinamide ⇌ Nicotinamide + Ribose 1-phosphate | cytosol | 2.4.2.1 | - | -
Nicotinamide amidohydrolase | H2O + Nicotinamide → NH3 + Niacin | cytosol | 3.5.1.19 | - | -
ATP:nicotinamide-nucleotide adenylyltransferase | ATP + Nicotinate ribonucleotide ⇌ PPi + Deamido-NAD | cytosol | 2.7.7.1, 2.7.7.18 | - | -
Deamino-NAD+:ammonia ligase (AMP-forming) | ATP + NH3 + Deamido-NAD → NAD + PPi + AMP | cytosol | 6.3.1.5 | - | -
Deamido-NAD+:L-glutamine amido-ligase (AMP-forming) | H2O + ATP + L-Glutamine + Deamido-NAD → NAD + PPi + AMP + L-Glutamate | cytosol | 6.3.5.1 | - | -
Deamino-NAD+ nucleotidohydrolase | H2O + Deamido-NAD → AMP + Nicotinate ribonucleotide | cytosol | 3.6.1.9, 3.6.1.22 | - | -
Nicotinate D-ribonucleotide phosphohydrolase | H2O + Nicotinate ribonucleotide → Phosphate + H+ + Nicotinate D-ribonucleoside | cytosol | 3.1.3.5 | - | -
Nicotinamide ribonucleotide phosphohydrolase | H2O + Nicotinamide ribonucleotide → Phosphate + H+ + N-Ribosylnicotinamide | cytosol | 3.1.3.5 | - | -
N-Ribosylnicotinamide ribohydrolase | H2O + N-Ribosylnicotinamide → H+ + D-Ribose + Nicotinamide | cytosol | 3.2.2.1 | - | -
ATP:NAD+ 2'-phosphotransferase | ATP + NAD → NADP + ADP | cytosol | 2.7.1.23 | - | -
L-aspartate oxidase | O2 + L-Aspartate → H2O2 + H+ + Iminoaspartate | cytosol | 1.4.3.16 | - | -
quinolinate synthase | Glycerone-phosphate + Iminoaspartate → 2 H2O + Phosphate + H+ + Quinolinate | cytosol | 2.5.1.72 | - | -
2,3-Dimethylmalate pyruvate-lyase | 2,3-Dimethylmalate → Pyruvate + Propionate | cytosol | 4.1.3.32 | - | -
2,3-Dimethylmalate hydro-lyase | 2,3-Dimethylmalate ⇌ H2O + Dimethylmaleic acid | cytosol | 4.2.1.85 | - | -
Pyrazinamidase | H2O + Maleamate → NH3 + Maleate | cytosol | 3.5.1.- | - | -

Subsystem: Nicotinate and nicotinamide metabolism